Purine synthesis in Pseudomonas aeruginosa MRW44 1
Subsystem of AGORA2 Pseudomonas aeruginosa MRW44 1, a genome-scale metabolic model of Pseudomonas aeruginosa MRW44 1, version 2.01. It holds 12 reactions and 16 genes.
Reactions are grouped by the subsystem they have in other AGORA2 strains.

- N6-(1,2-Dicarboxyethyl)-AMP <=> AMP + Fumarate in the cytoplasm. adenylsuccinate lyase (EC 4.3.2.2), encoded by WP_003113371.1 or A542_RS0125750 or WP_004345327.1 or WP_003092055.1 or A542_RS0118745 or A542_RS0118745 or WP_003092055.1 or WP_004345327.1 or WP_003113371.1 or A542_RS0125750. Rhea 16856; KEGG R01083; MetaNetX MNXR95493.
- (S)-2-[5-Amino-1-(5-phospho-D-ribosyl)imidazole-4-carboxamido]succinate <=> 5-Amino-1-(5-Phospho-D-ribosyl)imidazole-4-carboxamide + Fumarate in the cytoplasm. adenylosuccinate lyase (EC 4.3.2.2), encoded by WP_004345327.1 or WP_003113371.1 or A542_RS0125750 or A542_RS0118745 or WP_003092055.1 or A542_RS0118745 or WP_003092055.1 or WP_004345327.1 or WP_003113371.1 or A542_RS0125750. MetaNetX MNXR95494.
- 10-Formyltetrahydrofolate + 5-Amino-1-(5-Phospho-D-ribosyl)imidazole-4-carboxamide <=> 5-Formamido-1-(5-phospho-D-ribosyl)imidazole-4-carboxamide + 5,6,7,8-Tetrahydrofolate in the cytoplasm. Phosphoribosylaminoimidazolecarboxamide Formyltransferase (EC 2.1.2.3), encoded by 1198629.3.61_12.peg. Rhea 22195; KEGG R04560; MetaNetX MNXR95639.
- H2O + IMP <=> 5-Formamido-1-(5-phospho-D-ribosyl)imidazole-4-carboxamide in the cytoplasm. IMP Cyclohydrolase (EC 2.1.2.3, 3.5.4.10), encoded by 1198629.3.61_12.peg. Rhea 18448; KEGG R01127; MetaNetX MNXR100783.
- L-glutamine + H2O + 5-Phospho-alpha-D-ribose 1-diphosphate => L-glutamate + Diphosphate + 5-Phospho-beta-D-ribosylamine in the cytoplasm. Glutamine Phosphoribosyldiphosphate Amidotransferase (EC 2.4.2.14), encoded by 1198629.3.792.peg. Rhea 14908; KEGG R01072; MetaNetX MNXR100287.
- ATP + Glycine + 5-Phospho-beta-D-ribosylamine => ADP + N1-(5-Phospho-D-ribosyl)glycinamide + H+ + phosphate in the cytoplasm. phosphoribosylglycinamide synthetase (EC 6.3.4.13), encoded by 1198629.3.62.peg. MetaNetX MNXR69784.
- 10-Formyltetrahydrofolate + N1-(5-Phospho-D-ribosyl)glycinamide => N2-Formyl-N1-(5-phospho-D-ribosyl)glycinamide + H+ + 5,6,7,8-Tetrahydrofolate in the cytoplasm. phosphoribosylglycinamide formyltransferase, irreversible (EC 2.1.2.2), encoded by 1198629.3.3373_3.peg. MetaNetX MNXR2551.
- ATP + N2-Formyl-N1-(5-phospho-D-ribosyl)glycinamide + L-glutamine + H2O => ADP + 2-(Formamido)-N1-(5-phospho-D-ribosyl)acetamidine + L-glutamate + H+ + phosphate in the cytoplasm. Phosphoribosylformylglycinamidine Synthase (EC 6.3.5.3), encoded by 1198629.3.2033_5_6.peg or 1198629.3.2033_5_6.peg. MetaNetX MNXR103165.
- ATP + 2-(Formamido)-N1-(5-phospho-D-ribosyl)acetamidine => ADP + 5-amino-1-(5-phospho-D-ribosyl)imidazole + 2 H+ + phosphate in the cytoplasm. phosphoribosylaminoimidazole synthase (EC 6.3.3.1), encoded by 1198629.3.3372_8.peg. MetaNetX MNXR103157.
- 5-amino-1-(5-phospho-D-ribosyl)imidazole + ATP + Bicarbonate => 5-amino-1-(5-phospho-D-ribosyl)imidazole-4-carboxylate + ADP + H+ + phosphate in the cytoplasm. Phosphoribosylaminoimidazole carboxylase (EC 4.1.1.21), encoded by 1198629.3.4034_22.peg or 1198629.3.4035_15.peg. MetaNetX MNXR79878.
- 5-amino-1-(5-phospho-D-ribosyl)imidazole-4-carboxylate + L-aspartate + ATP => (S)-2-[5-Amino-1-(5-phospho-D-ribosyl)imidazole-4-carboxamido]succinate + ADP + H+ + phosphate in the cytoplasm. phosphoribosylaminoimidazolesuccinocarboxamide synthase (EC 6.3.2.6), encoded by 1198629.3.1758_10.peg. MetaNetX MNXR103158.
- ATP + Formate + N1-(5-Phospho-D-ribosyl)glycinamide => ADP + N2-Formyl-N1-(5-phospho-D-ribosyl)glycinamide + H+ + phosphate in the cytoplasm. GAR transformylase-T (EC 2.1.2.-), encoded by A542_RS0110205 or WP_003092658.1. MetaNetX MNXR2552.

Genes: WP_003113371.1, A542_RS0125750, WP_004345327.1, WP_003092055.1, A542_RS0118745, 1198629.3.61_12.peg, 1198629.3.4034_22.peg, 1198629.3.4035_15.peg, 1198629.3.3373_3.peg, A542_RS0110205, WP_003092658.1, 1198629.3.792.peg, 1198629.3.62.peg, 1198629.3.3372_8.peg, 1198629.3.1758_10.peg, 1198629.3.2033_5_6.peg